Marvinbryantia_formatexigens_I_52_DSM_14469 (opencobra/cobratoolbox): Glycolysis/gluconeogenesis
Organism: Marvinbryantia formatexigens
32 reactions and 34 genes.

- H2O + Salicin 6-phosphate => 2-(Hydroxymethyl)phenol + D-Glucose 6-phosphate in the cytosol. 6-phospho-beta-glucosidase (EC 3.2.1.86), encoded by 478749.5.peg.1722.
- D-Glucose 6-phosphate <=> beta-D-glucose 6-phosphate in the cytosol. alpha-D-Glucose 6-phosphate ketol-isomerase (EC 5.1.3.15, 5.3.1.9), encoded by 478749.5.peg.38.
- beta-D-glucose 6-phosphate <=> D-Fructose 6-phosphate in the cytosol. beta-D-Glucose 6-phosphate ketol-isomerase (EC 5.3.1.9), encoded by 478749.5.peg.38.
- ATP + D-Fructose 6-phosphate => ADP + D-Fructose 1,6-bisphosphate + H+ in the cytosol. Phosphofructokinase (EC 2.7.1.11), encoded by 478749.5.peg.1572 or 478749.5.peg.4056.
- D-Fructose 1,6-bisphosphate <=> Dihydroxyacetone phosphate + Glyceraldehyde 3-phosphate in the cytosol. Fructose-Bisphosphate Aldolase (EC 4.1.2.13), encoded by 478749.5.peg.2466 or 478749.5.peg.704.
- Dihydroxyacetone phosphate <=> Glyceraldehyde 3-phosphate in the cytosol. Triose-Phosphate Isomerase (EC 5.3.1.1), encoded by 478749.5.peg.2468 or 478749.5.peg.3321.
- Glyceraldehyde 3-phosphate + NAD+ + phosphate <=> 3-Phospho-D-glyceroyl phosphate + H+ + NADH in the cytosol. Glyceraldehyde-3-Phosphate Dehydrogenase (EC 1.2.1.12, 1.2.1.59), encoded by 478749.5.peg.3319.
- 3-Phospho-D-glycerate + ATP <=> 3-Phospho-D-glyceroyl phosphate + ADP in the cytosol. Phosphoglycerate Kinase (EC 2.7.2.3), encoded by 478749.5.peg.3320.
- D-Fructose 6-phosphate + Diphosphate => D-Fructose 1,6-bisphosphate + H+ + phosphate in the cytosol. Pyrophosphate--fructose 6-phosphate 1-phosphotransferase, beta subunit (EC 2.7.1.90), encoded by 478749.5.peg.2467 or 478749.5.peg.2536.
- D-Glucose 6-phosphate <=> D-Fructose 6-phosphate in the cytosol. Glucose-6-Phosphate Isomerase (EC 5.3.1.9), encoded by 478749.5.peg.38.
- beta D-Glucose 1-phosphate <=> beta-D-glucose 6-phosphate in the cytosol. phosphoglucomutase, encoded by 478749.5.peg.2708.
- D-Glucose 1-phosphate <=> D-Glucose 6-phosphate in the cytosol. Phosphoglucomutase (EC 5.4.2.2, 5.4.2.5, 5.4.2.8), encoded by 478749.5.peg.1957 or 478749.5.peg.2100 or 478749.5.peg.2708.
- H2O + Salicin 6-phosphate => 2-(Hydroxymethyl)phenol + beta-D-glucose 6-phosphate in the cytosol. Salicin 6 phosphate glucohydrolase, encoded by 478749.5.peg.1722.
- Arbutin 6-phosphate + H2O => D-Glucose 6-phosphate + Hydroquinone in the cytosol. Arbutin 6-phosphate glucohydrolase (EC 3.2.1.86), encoded by 478749.5.peg.1722.
- Arbutin 6-phosphate + H2O => beta-D-glucose 6-phosphate + Hydroquinone in the cytosol. Arbutin 6-phosphate glucohydrolase, encoded by 478749.5.peg.1722.
- ethanol + NAD+ <=> acetaldehyde + H+ + NADH in the cytosol. alcohol dehydrogenase (ethanol) (EC 1.1.1.1, 1.1.1.71), encoded by (478749.5.peg.1240 and 478749.5.peg.1463) or 478749.5.peg.1940 or 478749.5.peg.3637.
- acetaldehyde + H2O + NAD+ => acetate + 2 H+ + NADH in the cytosol. Aldehyde Dehydrogenase (Acetaldehyde, NAD) (EC 1.2.1.3, 1.2.1.5), encoded by 478749.5.peg.1239.
- 6-Phospho-beta-D-glucosyl-(1,4)-D-glucose + H2O => D-Glucose 6-phosphate + D-glucose in the cytosol. 6-phospho-beta-glucosidase, encoded by 478749.5.peg.1722.
- beta D-glucose <=> D-glucose in the cytosol. aldose 1-epimerase (glucose), reversible, encoded by 478749.5.peg.3236.
- ATP + D-glucose => ADP + D-Glucose 6-phosphate + H+ in the cytosol. Hexokinase (D-Glucose:ATP) (EC 2.7.1.1, 2.7.1.2), encoded by 478749.5.peg.1508 or 478749.5.peg.2592.
- D-Glycerate 2-phosphate <=> H2O + Phosphoenolpyruvate in the cytosol. Enolase (EC 4.2.1.11), encoded by 478749.5.peg.2517 or 478749.5.peg.3171.
- ADP + H+ + Phosphoenolpyruvate => ATP + pyruvate in the cytosol. Pyruvate Kinase (EC 2.7.1.40), encoded by 478749.5.peg.3692.
- (S)-lactate + NAD+ <=> H+ + NADH + pyruvate in the cytosol. L-Lactate Dehydrogenase (EC 1.1.1.27), encoded by 478749.5.peg.1191.
- H+ + lipoamide + pyruvate => S-Acetyldihydrolipoamide + CO2 in the cytosol. pyruvate dehydrogenase (lipoamide) (EC 1.2.4.1), no gene assigned.
- S-Acetyldihydrolipoamide + CoA <=> Acetyl-CoA + dihydrolipoamide in the cytosol. pyruvate dehydrogenase (dihydrolipoamide) reversible (EC 2.3.1.12, 2.3.1.168), no gene assigned.
- dihydrolipoamide + NAD+ => H+ + lipoamide + NADH in the cytosol. pyruvate dehydrogenase (dihydrolipoamide dehydrogenase), no gene assigned.
- ATP + phosphate + pyruvate => AMP + H+ + Phosphoenolpyruvate + Diphosphate in the cytosol. Pyruvate,phosphate dikinase. (EC 2.7.9.1), encoded by 478749.5.peg.2709.
- ATP + D-Fructose 1-phosphate => ADP + D-Fructose 1,6-bisphosphate + H+ in the cytosol. fructose-1-phosphate kinase (EC 2.7.1.56), encoded by 478749.5.peg.934.
- ATP + D-Glucose 1-phosphate + H+ => ADP alpha-D-glucoside(2-) + Diphosphate in the cytosol. glucose-1-phosphate adenylyltransferase (EC 2.7.7.27), encoded by (478749.5.peg.257 and 478749.5.peg.258 and 478749.5.peg.4169) or (478749.5.peg.4169 and 478749.5.peg.4170).
- ATP + beta D-glucose => ADP + beta-D-glucose 6-phosphate + H+ in the cytosol. ATPD-glucose 6-phosphotransferase, encoded by 478749.5.peg.2592.
- ATP + D-Tagatose 6-phosphate => ADP + H+ + D-Tagatose 1,6-biphosphate in the cytosol. Phosphofructokinase (EC 2.7.1.11, 2.7.1.144, 2.7.1.56), encoded by 478749.5.peg.1572 or (478749.5.peg.2467 and 478749.5.peg.934) or 478749.5.peg.2536 or 478749.5.peg.4056.
- D-Glycerate 2-phosphate <=> 3-Phospho-D-glycerate in the cytosol. Phosphoglycerate Mutase (EC 5.4.2.1, 5.4.2.11, 5.4.2.12), encoded by 478749.5.peg.3174.